# Carbon metabolism - Paenibacillus sophorae
KEGG pathway psop01200
Organism: Paenibacillus sophorae (Prokaryotes > Bacteria > Bacilli > Paenibacillus)
Derived from the reference map by orthology, which does not show that the pathway is active here.
Class: Pathway map

Carbon metabolism is the most basic aspect of life. This map presents an overall view of central carbon metabolism, where the number of carbons is shown for each compound denoted by a circle, excluding a cofactor (CoA, CoM, THF, or THMPT) that is replaced by an asterisk. The map contains carbon utilization pathways of glycolysis (map00010), pentose phosphate pathway (map00030), and citrate cycle (map00020), and six known carbon fixation pathways (map00710 and map00720) as well as some pathways of methane metabolism (map00680). The six carbon fixation pathways are: (1) reductive pentose phosphate cycle (Calvin cycle) in plants and cyanobacteria that perform oxygenic photosynthesis, (2) reductive citrate cycle in photosynthetic green sulfur bacteria and some chemolithoautotrophs, (3) 3-hydroxypropionate bi-cycle in photosynthetic green nonsulfur bacteria, two variants of 4-hydroxybutyrate pathways in Crenarchaeota called (4) hydroxypropionate-hydroxybutyrate cycle and (5) dicarboxylate-hydroxybutyrate cycle, and (6) reductive acetyl-CoA pathway in methanogenic bacteria.

Pentose phosphate pathway (Pentose phosphate cycle) (module M00004, complete in this genome):
Step 1: beta-D-Glucose 6-phosphate => D-Glucono-1,5-lactone 6-phosphate. beta-D-Glucose 6-phosphate + NADP+ <=> D-Glucono-1,5-lactone 6-phosphate + NADPH + H+ (R02736, EC 1.1.1.363, 1.1.1.49). Catalysed by glucose-6-phosphate 1-dehydrogenase: KP014_26785. Alternatively: beta-D-Glucose 6-phosphate + NAD+ <=> D-Glucono-1,5-lactone 6-phosphate + NADH + H+ (R10907, EC 1.1.1.363). Catalysed by glucose-6-phosphate 1-dehydrogenase: KP014_26785.
Step 2: D-Glucono-1,5-lactone 6-phosphate => 6-Phospho-D-gluconate. D-Glucono-1,5-lactone 6-phosphate + H2O <=> 6-Phospho-D-gluconate (R02035, EC 3.1.1.31). Catalysed by 6-phosphogluconolactonase: KP014_05145, KP014_16115.
Step 3: 6-Phospho-D-gluconate => D-Ribulose 5-phosphate. 6-Phospho-D-gluconate + NADP+ <=> D-Ribulose 5-phosphate + CO2 + NADPH + H+ (R01528, EC 1.1.1.44). Catalysed by 6-phosphogluconate dehydrogenase: gnd (KP014_04005), gndA (KP014_15700). Alternatively: 6-Phospho-D-gluconate + NAD+ <=> D-Ribulose 5-phosphate + CO2 + NADH + H+ (R10221, EC 1.1.1.343). Catalysed by 6-phosphogluconate dehydrogenase: gnd, gndA.
Step 4: D-Ribulose 5-phosphate <=> D-Xylulose 5-phosphate (R01529, EC 5.1.3.1). Catalysed by ribulose-phosphate 3-epimerase: KP014_16000.
Step 5: From the product of step 3: D-Ribulose 5-phosphate <=> D-Ribose 5-phosphate. D-Ribose 5-phosphate <=> D-Ribulose 5-phosphate (R01056, EC 5.3.1.6). Catalysed by ribose 5-phosphate isomerase A: rpiA (KP014_16165), rpiA (KP014_21695); ribose 5-phosphate isomerase B: KP014_09145.
Step 6: D-Ribose 5-phosphate + D-Xylulose 5-phosphate <=> Sedoheptulose 7-phosphate + D-Glyceraldehyde 3-phosphate. Sedoheptulose 7-phosphate + D-Glyceraldehyde 3-phosphate <=> D-Ribose 5-phosphate + D-Xylulose 5-phosphate (R01641, EC 2.2.1.1). Catalysed by transketolase: tkt (KP014_09935).
Step 7: Sedoheptulose 7-phosphate + D-Glyceraldehyde 3-phosphate <=> D-Erythrose 4-phosphate + D-Fructose 6-phosphate (R08575, EC 2.2.1.2). Catalysed by transaldolase: fsa (KP014_16150).
Step 8: D-Erythrose 4-phosphate + D-Xylulose 5-phosphate <=> D-Fructose 6-phosphate + D-Glyceraldehyde 3-phosphate. D-Fructose 6-phosphate + D-Glyceraldehyde 3-phosphate <=> D-Erythrose 4-phosphate + D-Xylulose 5-phosphate (R01067, EC 2.2.1.1). Catalysed by transketolase: tkt.
Step 9: D-Fructose 6-phosphate <=> alpha-D-Glucose 6-phosphate. alpha-D-Glucose 6-phosphate <=> D-Fructose 6-phosphate (R13199, EC 5.3.1.9). Catalysed by glucose-6-phosphate isomerase: KP014_09955.
Step 10: alpha-D-Glucose 6-phosphate <=> beta-D-Glucose 6-phosphate (R02739, EC 5.3.1.9). Catalysed by glucose-6-phosphate isomerase: KP014_09955.

Glycolysis (Embden-Meyerhof pathway), glucose => pyruvate (module M00001, complete in this genome):
Step 1: alpha-D-Glucose => alpha-D-Glucose 6-phosphate. ATP + alpha-D-Glucose <=> ADP + alpha-D-Glucose 6-phosphate (R01786, EC 2.7.1.2). Catalysed by glucokinase: KP014_04085.
Step 2: alpha-D-Glucose 6-phosphate <=> D-Fructose 6-phosphate. Reaction R13199 (KP014_09955), as in step 9 of module M00004.
Step 3: D-Fructose 6-phosphate => D-Fructose 1,6-bisphosphate. ATP + D-Fructose 6-phosphate <=> ADP + D-Fructose 1,6-bisphosphate (R00756, EC 2.7.1.11). Catalysed by 6-phosphofructokinase 1: pfkA (KP014_13530); 6-phosphofructokinase 2: KP014_13015.
Step 4: D-Fructose 1,6-bisphosphate <=> Glycerone phosphate + D-Glyceraldehyde 3-phosphate (R01068, EC 4.1.2.13). Catalysed by fructose-bisphosphate aldolase, class II: fba (KP014_03835).
Step 5: Glycerone phosphate <=> D-Glyceraldehyde 3-phosphate. D-Glyceraldehyde 3-phosphate <=> Glycerone phosphate (R01015, EC 5.3.1.1). Catalysed by triosephosphate isomerase (TIM): tpiA (KP014_04150).
Step 6: D-Glyceraldehyde 3-phosphate <=> 3-Phospho-D-glyceroyl phosphate. D-Glyceraldehyde 3-phosphate + Orthophosphate + NAD+ <=> 3-Phospho-D-glyceroyl phosphate + NADH + H+ (R01061, EC 1.2.1.12). Catalysed by glyceraldehyde 3-phosphate dehydrogenase (phosphorylating): gap (KP014_04140).
Step 7: 3-Phospho-D-glyceroyl phosphate <=> 3-Phospho-D-glycerate. ATP + 3-Phospho-D-glycerate <=> ADP + 3-Phospho-D-glyceroyl phosphate (R01512, EC 2.7.2.3). Catalysed by phosphoglycerate kinase: KP014_04145.
Step 8: 3-Phospho-D-glycerate <=> 2-Phospho-D-glycerate. 2-Phospho-D-glycerate <=> 3-Phospho-D-glycerate (R01518, EC 5.4.2.11, 5.4.2.12). Catalysed by 2,3-bisphosphoglycerate-dependent phosphoglycerate mutase: gpmA (KP014_25800); 2,3-bisphosphoglycerate-independent phosphoglycerate mutase: gpmI (KP014_04155); 2,3-bisphosphoglycerate-dependent phosphoglycerate mutase: KP014_12720.
Step 9: 2-Phospho-D-glycerate <=> Phosphoenolpyruvate. 2-Phospho-D-glycerate <=> Phosphoenolpyruvate + H2O (R00658, EC 4.2.1.11). Catalysed by enolase 1/2/3: eno (KP014_04160).
Step 10: Phosphoenolpyruvate => Pyruvate. ATP + Pyruvate <=> ADP + Phosphoenolpyruvate (R00200, EC 2.7.1.40). Catalysed by pyruvate kinase: KP014_07400, pyk (KP014_12305).

Citrate cycle (TCA cycle, Krebs cycle) (module M00009, complete in this genome):
Step 1: Acetyl-CoA + Oxaloacetate <=> Citrate. Citrate + CoA <=> Acetyl-CoA + H2O + Oxaloacetate (R00351, EC 2.3.3.1, 2.3.3.5). Catalysed by citrate synthase: citZ (KP014_12330).
Step 2: Citrate => Isocitrate. Citrate <=> cis-Aconitate + H2O (R01325, EC 4.2.1.3). Catalysed by aconitate hydratase: acnA (KP014_06450). Then: Isocitrate <=> cis-Aconitate + H2O (R01900, EC 4.2.1.3). Catalysed by aconitate hydratase: acnA. Alternatively: Citrate <=> Isocitrate (R01324, EC 4.2.1.3). Catalysed by aconitate hydratase: acnA.
Step 3: Isocitrate => 2-Oxoglutarate. Isocitrate + NADP+ <=> Oxalosuccinate + NADPH + H+ (R01899, EC 1.1.1.42). Catalysed by isocitrate dehydrogenase: icd (KP014_12335). Then: Oxalosuccinate <=> 2-Oxoglutarate + CO2 (R00268, EC 1.1.1.42). Catalysed by isocitrate dehydrogenase: icd. Alternatively: Isocitrate + NADP+ <=> 2-Oxoglutarate + CO2 + NADPH + H+ (R00267, EC 1.1.1.42). Catalysed by isocitrate dehydrogenase: icd.
Step 4: 2-Oxoglutarate + Enzyme N6-(lipoyl)lysine => [Dihydrolipoyllysine-residue succinyltransferase] S-succinyldihydrolipoyllysine. 2-Oxoglutarate + Thiamin diphosphate <=> 3-Carboxy-1-hydroxypropyl-ThPP + CO2 (R00621, EC 1.2.4.2). Catalysed by 2-oxoglutarate dehydrogenase E1 component: KP014_04980. Then: 3-Carboxy-1-hydroxypropyl-ThPP + Enzyme N6-(lipoyl)lysine <=> [Dihydrolipoyllysine-residue succinyltransferase] S-succinyldihydrolipoyllysine + Thiamin diphosphate (R03316, EC 1.2.4.2). Catalysed by 2-oxoglutarate dehydrogenase E1 component: KP014_04980. Alternatively: 2-Oxoglutarate + Enzyme N6-(lipoyl)lysine <=> [Dihydrolipoyllysine-residue succinyltransferase] S-succinyldihydrolipoyllysine + CO2 (R01700, EC 1.2.4.2). Catalysed by 2-oxoglutarate dehydrogenase E1 component: KP014_04980.
Step 5: [Dihydrolipoyllysine-residue succinyltransferase] S-succinyldihydrolipoyllysine => Succinyl-CoA + Enzyme N6-(dihydrolipoyl)lysine. Succinyl-CoA + Enzyme N6-(dihydrolipoyl)lysine <=> CoA + [Dihydrolipoyllysine-residue succinyltransferase] S-succinyldihydrolipoyllysine (R02570, EC 2.3.1.61). Catalysed by 2-oxoglutarate dehydrogenase E2 component (dihydrolipoamide succinyltransferase): odhB (KP014_04975).
Step 6: Enzyme N6-(dihydrolipoyl)lysine => Enzyme N6-(lipoyl)lysine. Enzyme N6-(dihydrolipoyl)lysine + NAD+ <=> Enzyme N6-(lipoyl)lysine + NADH + H+ (R07618, EC 1.8.1.4). Catalysed by dihydrolipoyl dehydrogenase: lpdA (KP014_18995), lpdA (KP014_22835), lpdA (KP014_26425).
Step 7: Succinyl-CoA <=> Succinate. ATP + Succinate + CoA <=> ADP + Orthophosphate + Succinyl-CoA (R00405, EC 6.2.1.5). Catalysed by succinyl-CoA synthetase alpha subunit: sucD (KP014_19925); succinyl-CoA synthetase beta subunit: sucC (KP014_19930).
Step 8: Succinate <=> Fumarate. Quinone + Succinate <=> Hydroquinone + Fumarate (R02164, EC 1.3.5.1). Catalysed by succinate dehydrogenase flavoprotein subunit: sdhA (KP014_25970); succinate dehydrogenase iron-sulfur subunit: sdhB (KP014_25965); succinate dehydrogenase cytochrome b subunit: KP014_25975.
Step 9: Fumarate <=> (S)-Malate. (S)-Malate <=> Fumarate + H2O (R01082, EC 4.2.1.2). Catalysed by fumarate hydratase, class I: KP014_12380; fumarate hydratase, class II: fumC (KP014_11325).
Step 10: (S)-Malate => Oxaloacetate. (S)-Malate + Quinone <=> Oxaloacetate + Hydroquinone (R00361, EC 1.1.5.4). Catalysed by malate dehydrogenase (quinone): KP014_02635.

Formaldehyde assimilation, ribulose monophosphate pathway (module M00345, complete in this genome):
Step 1: D-Ribulose 5-phosphate + Formaldehyde <=> D-arabino-Hex-3-ulose 6-phosphate (R05338, EC 4.1.2.43). Catalysed by 3-hexulose-6-phosphate synthase: hxlA (KP014_02000), KP014_04755.
Step 2: D-arabino-Hex-3-ulose 6-phosphate <=> D-Fructose 6-phosphate (R05339, EC 5.3.1.27). Catalysed by 6-phospho-3-hexuloisomerase: hxlB (KP014_01995), hxlB (KP014_04760).
Step 3: D-Fructose 6-phosphate => D-Fructose 1,6-bisphosphate. Reaction R00756 (pfkA, KP014_13015), as in step 3 of module M00001.
Step 4: D-Fructose 1,6-bisphosphate <=> D-Glyceraldehyde 3-phosphate. Reaction R01068 (fba), as in step 4 of module M00001.

Glycine cleavage system (module M00621, complete in this genome):
Step 1: Glycine + Lipoylprotein <=> [Protein]-S8-aminomethyldihydrolipoyllysine + CO2 (R03425, EC 1.4.4.2). Catalysed by glycine cleavage system P protein (glycine dehydrogenase) subunit 1: gcvPA (KP014_00650); glycine cleavage system P protein (glycine dehydrogenase) subunit 2: gcvPB (KP014_00655).
Step 2: [Protein]-S8-aminomethyldihydrolipoyllysine + Tetrahydrofolate <=> Dihydrolipoylprotein + 5,10-Methylenetetrahydrofolate + Ammonia (R04125, EC 2.1.2.10). Catalysed by glycine cleavage system T protein (aminomethyltransferase): gcvT (KP014_00645).
Step 3: Dihydrolipoylprotein => Lipoylprotein. Dihydrolipoylprotein + NAD+ <=> Lipoylprotein + NADH + H+ (R03815, EC 1.8.1.4). Catalysed by dihydrolipoyl dehydrogenase: lpdA.
Step 4: From the substrate of step 2: Glycine + Tetrahydrofolate => Ammonia + 5,10-Methylenetetrahydrofolate. Glycine + Tetrahydrofolate + NAD+ <=> 5,10-Methylenetetrahydrofolate + Ammonia + CO2 + NADH + H+ (R01221, EC 1.4.1.27). Catalysed by glycine cleavage system P protein (glycine dehydrogenase) subunit 1: gcvPA; glycine cleavage system P protein (glycine dehydrogenase) subunit 2: gcvPB; dihydrolipoyl dehydrogenase: lpdA; glycine cleavage system T protein (aminomethyltransferase): gcvT; glycine cleavage system H protein: gcvH (KP014_00640).

Serine biosynthesis, glycerate-3P => serine (module M00020, complete in this genome):
Step 1: 3-Phospho-D-glycerate => 3-Phosphonooxypyruvate. 3-Phospho-D-glycerate + NAD+ <=> 3-Phosphonooxypyruvate + NADH + H+ (R01513, EC 1.1.1.95). Catalysed by D-3-phosphoglycerate dehydrogenase / 2-oxoglutarate reductase: serA (KP014_22480), KP014_25860.
Step 2: 3-Phosphonooxypyruvate => O-Phospho-L-serine. O-Phospho-L-serine + 2-Oxoglutarate <=> 3-Phosphonooxypyruvate + L-Glutamate (R04173, EC 2.6.1.52). Catalysed by phosphoserine aminotransferase: serC (KP014_11955).
Step 3: O-Phospho-L-serine => L-Serine. O-Phospho-L-serine + H2O <=> L-Serine + Orthophosphate (R00582, EC 3.1.3.3). Catalysed by phosphoserine phosphatase: KP014_19105.

Cysteine biosynthesis, serine => cysteine (module M00021, complete in this genome):
Step 1: L-Serine => O-Acetyl-L-serine. L-Serine + Acetyl-CoA <=> O-Acetyl-L-serine + CoA (R00586, EC 2.3.1.30). Catalysed by serine O-acetyltransferase: cysE (KP014_00295), KP014_06445.
Step 2: O-Acetyl-L-serine + Hydrogen sulfide => L-Cysteine. O-Acetyl-L-serine + Hydrogen sulfide <=> L-Cysteine + Acetate (R00897, EC 2.5.1.47). Catalysed by cysteine synthase: cysK (KP014_03585), cysK (KP014_09305), cysK (KP014_15095), cysK (KP014_16500).

Phosphate acetyltransferase-acetate kinase pathway, acetyl-CoA => acetate (module M00579, complete in this genome):
Step 1: Acetyl-CoA <=> Acetyl phosphate. Acetyl-CoA + Orthophosphate <=> CoA + Acetyl phosphate (R00230, EC 2.3.1.8). Catalysed by putative phosphotransacetylase: KP014_19430.
Step 2: Acetyl phosphate <=> Acetate. ATP + Acetate <=> ADP + Acetyl phosphate (R00315, EC 2.7.2.1). Catalysed by acetate kinase: KP014_22085.

Reductive pentose phosphate cycle (Calvin cycle) (module M00165, partly present):
Step 1: CO2 + D-Ribulose 1,5-bisphosphate => 3-Phospho-D-glycerate. Reaction R00024. No gene is listed for this step.
Step 2: 3-Phospho-D-glycerate <=> 3-Phospho-D-glyceroyl phosphate. Reaction R01512 (KP014_04145), as in step 7 of module M00001.
Step 3: 3-Phospho-D-glyceroyl phosphate <=> D-Glyceraldehyde 3-phosphate. Reaction R01061 (gap), as in step 6 of module M00001.
Step 4: D-Glyceraldehyde 3-phosphate <=> Glycerone phosphate. Reaction R01015 (tpiA), as in step 5 of module M00001.
Step 5: D-Glyceraldehyde 3-phosphate + Glycerone phosphate <=> D-Fructose 1,6-bisphosphate. Reaction R01068 (fba), as in step 4 of module M00001.
Step 6: D-Fructose 1,6-bisphosphate => D-Fructose 6-phosphate. D-Fructose 1,6-bisphosphate + H2O <=> D-Fructose 6-phosphate + Orthophosphate (R00762, EC 3.1.3.11). Catalysed by fructose-1,6-bisphosphatase II: glpX (KP014_08775).
Step 7: D-Fructose 6-phosphate + D-Glyceraldehyde 3-phosphate <=> D-Erythrose 4-phosphate + D-Xylulose 5-phosphate. Reaction R01067 (tkt), as in step 8 of module M00004.
Step 8: D-Erythrose 4-phosphate + Glycerone phosphate => Sedoheptulose 1,7-bisphosphate. Sedoheptulose 1,7-bisphosphate <=> Glycerone phosphate + D-Erythrose 4-phosphate (R01829, EC 4.1.2.13). Catalysed by fructose-bisphosphate aldolase, class II: fba.
Step 9: From the product of step 7: D-Erythrose 4-phosphate + D-Fructose 6-phosphate <=> Sedoheptulose 7-phosphate + D-Glyceraldehyde 3-phosphate. Reaction R08575 (fsa), as in step 7 of module M00004.
Step 10: From the product of step 8: Sedoheptulose 1,7-bisphosphate => Sedoheptulose 7-phosphate. Reaction R01845. No gene is listed for this step.
Step 11: Sedoheptulose 7-phosphate + D-Glyceraldehyde 3-phosphate <=> D-Ribose 5-phosphate + D-Xylulose 5-phosphate. Reaction R01641 (tkt), as in step 6 of module M00004.
Step 12: D-Ribose 5-phosphate <=> D-Ribulose 5-phosphate. Reaction R01056 (rpiA, KP014_09145), as in step 5 of module M00004.
Step 13: From the product of step 11: D-Xylulose 5-phosphate <=> D-Ribulose 5-phosphate. Reaction R01529 (KP014_16000), as in step 4 of module M00004.
Step 14: D-Ribulose 5-phosphate => D-Ribulose 1,5-bisphosphate. Reaction R01523. No gene is listed for this step.

Reductive acetyl-CoA pathway (Wood-Ljungdahl pathway) (module M00377, partly present):
Step 1: CO2 <=> CO. CO + H2O + 2 Oxidized ferredoxin <=> CO2 + 2 Reduced ferredoxin + 2 H+ (R07157, EC 1.2.7.4). Catalysed by anaerobic carbon-monoxide dehydrogenase catalytic subunit: cooS (KP014_17220).
Step 2: From the substrate of step 1: CO2 => Formate. CO2 + Hydrogen <=> Formate (R12754, EC 1.17.98.5). Catalysed by formate dehydrogenase (hydrogenase) / hydrogen-dependent carbon dioxide reductase: fdhF (KP014_16745); iron hydrogenase HydA2: KP014_16755; FeS-containing electron transfer protein: KP014_16750, KP014_16760.
Step 3: Formate + Tetrahydrofolate => 10-Formyltetrahydrofolate. Tetrahydrofolate + Formate + ATP <=> ADP + Orthophosphate + 10-Formyltetrahydrofolate (R00943, EC 6.3.4.3). Catalysed by formate--tetrahydrofolate ligase: KP014_01275.
Step 4: 10-Formyltetrahydrofolate => 5,10-Methenyltetrahydrofolate. 5,10-Methenyltetrahydrofolate + H2O <=> 10-Formyltetrahydrofolate + H+ (R01655, EC 3.5.4.9). Catalysed by methylenetetrahydrofolate dehydrogenase (NADP+) / methenyltetrahydrofolate cyclohydrolase: KP014_20985, folD (KP014_23030).
Step 5: 5,10-Methenyltetrahydrofolate => 5,10-Methylenetetrahydrofolate. 5,10-Methylenetetrahydrofolate + NADP+ <=> 5,10-Methenyltetrahydrofolate + NADPH (R01220, EC 1.5.1.5). Catalysed by methylenetetrahydrofolate dehydrogenase (NADP+) / methenyltetrahydrofolate cyclohydrolase: KP014_20985, folD.
Step 6: 5,10-Methylenetetrahydrofolate => 5-Methyltetrahydrofolate. Reaction R07168. No gene is listed for this step.
Step 7: CO + 5-Methyltetrahydrofolate => Tetrahydrofolate + Acetyl-CoA. Reaction R02289 then R08433 or R10243. No gene is listed for this step.

Semi-phosphorylative Entner-Doudoroff pathway, gluconate => glycerate-3P (module M00308, partly present):
Step 1: D-Gluconic acid => 2-Dehydro-3-deoxy-D-gluconate. Reaction R01538. No gene is listed for this step.
Step 2: 2-Dehydro-3-deoxy-D-gluconate => 2-Dehydro-3-deoxy-6-phospho-D-gluconate. ATP + 2-Dehydro-3-deoxy-D-gluconate <=> ADP + 2-Dehydro-3-deoxy-6-phospho-D-gluconate (R01541, EC 2.7.1.45). Catalysed by 2-dehydro-3-deoxygluconokinase: KP014_01510, KP014_04190, KP014_04745, KP014_24510.
Step 3: 2-Dehydro-3-deoxy-6-phospho-D-gluconate <=> D-Glyceraldehyde 3-phosphate + Pyruvate (R05605, EC 4.1.2.14). Catalysed by 2-dehydro-3-deoxyphosphogluconate aldolase / (4S)-4-hydroxy-2-oxoglutarate aldolase: KP014_01490, KP014_02210.
Step 4: D-Glyceraldehyde 3-phosphate <=> 3-Phospho-D-glyceroyl phosphate. Reaction R01061 (gap), as in step 6 of module M00001.
Step 5: 3-Phospho-D-glyceroyl phosphate <=> 3-Phospho-D-glycerate. Reaction R01512 (KP014_04145), as in step 7 of module M00001.

C4-dicarboxylic acid cycle, NADP - malic enzyme type (module M00172, partly present):
Step 1: Phosphoenolpyruvate => Oxaloacetate. Orthophosphate + Oxaloacetate <=> H2O + Phosphoenolpyruvate + CO2 (R00345, EC 4.1.1.31). Catalysed by phosphoenolpyruvate carboxylase: ppc (KP014_27965).
Step 2: Oxaloacetate <=> (S)-Malate. Reaction R00343. No gene is listed for this step.
Step 3: (S)-Malate <=> Pyruvate + CO2. Reaction R00216. No gene is listed for this step.
Step 4: Pyruvate => Phosphoenolpyruvate. ATP + Pyruvate + Orthophosphate <=> AMP + Phosphoenolpyruvate + Diphosphate (R00206, EC 2.7.9.1). Catalysed by pyruvate, orthophosphate dikinase: ppdK (KP014_08800).

Further reactions:
* Acetyl-CoA => Malonyl-CoA. ATP + Acetyl-CoA + HCO3- <=> ADP + Orthophosphate + Malonyl-CoA (R00742, EC 6.4.1.2). Catalysed by acetyl-CoA carboxylase, biotin carboxylase subunit: accC (KP014_23055); acetyl-CoA carboxylase carboxyl transferase subunit alpha: KP014_12300; acetyl-CoA carboxylase carboxyl transferase subunit beta: accD (KP014_12295); acetyl-CoA carboxylase biotin carboxyl carrier protein: accB (KP014_23060).
* Acetyl-CoA <=> Pyruvate. 2 Reduced ferredoxin + Acetyl-CoA + CO2 + 2 H+ <=> 2 Oxidized ferredoxin + Pyruvate + CoA (R01196, EC 1.2.7.1). Catalysed by pyruvate ferredoxin oxidoreductase alpha subunit: KP014_19380; pyruvate ferredoxin oxidoreductase gamma subunit: KP014_19385.
* Crotonoyl-CoA => (2S)-Ethylmalonyl-CoA. (2S)-Ethylmalonyl-CoA + NADP+ <=> Crotonoyl-CoA + CO2 + NADPH + H+ (R09291, EC 1.3.1.85). Catalysed by crotonyl-CoA carboxylase/reductase: ccrA (KP014_14685).
* Hydrogen peroxide => Oxygen. 2 Hydrogen peroxide <=> Oxygen + 2 H2O (R00009, EC 1.11.1.6). Catalysed by catalase: katA (KP014_07850).
* Glyoxylate + L-Glutamate => 2-Oxoglutarate + Glycine. Glycine + 2-Oxoglutarate <=> Glyoxylate + L-Glutamate (R00372, EC 2.6.1.44). Catalysed by alanine-glyoxylate transaminase / (R)-3-amino-2-methylpropionate-pyruvate transaminase: KP014_05440.
* Glyoxylate => Glycine. L-Alanine + Glyoxylate <=> Pyruvate + Glycine (R00369, EC 2.6.1.44). Catalysed by alanine-glyoxylate transaminase / (R)-3-amino-2-methylpropionate-pyruvate transaminase: KP014_05440.
* Glycine => L-Serine. 5,10-Methylenetetrahydrofolate + Glycine + H2O <=> Tetrahydrofolate + L-Serine (R00945, EC 2.1.2.1). Catalysed by glycine hydroxymethyltransferase: KP014_01095.
* (S)-Malate <=> Pyruvate. (S)-Malate + NAD+ <=> Pyruvate + CO2 + NADH + H+ (R00214, EC 1.1.1.38). Catalysed by malate dehydrogenase (oxaloacetate-decarboxylating): KP014_07465, KP014_15620.
* Acetate => Acetyl-CoA. ATP + Acetate + CoA <=> AMP + Diphosphate + Acetyl-CoA (R00235, EC 6.2.1.1). Catalysed by acetyl-CoA synthetase: KP014_07485, acsA (KP014_15775).
* 3-Oxopropanoate => Acetyl-CoA. 3-Oxopropanoate + CoA + NAD+ <=> Acetyl-CoA + CO2 + NADH + H+ (R00705, EC 1.2.1.18, 1.2.1.27). Catalysed by malonate-semialdehyde dehydrogenase (acetylating) / methylmalonate-semialdehyde dehydrogenase: KP014_01660.
* 3-Oxopropanoate => Acetyl-CoA. 3-Oxopropanoate + CoA + NADP+ <=> Acetyl-CoA + CO2 + NADPH + H+ (R00706, EC 1.2.1.18). Catalysed by malonate-semialdehyde dehydrogenase (acetylating) / methylmalonate-semialdehyde dehydrogenase: KP014_01660.
* D-Ribose 5-phosphate <=> 5-Phospho-alpha-D-ribose 1-diphosphate. ATP + D-Ribose 5-phosphate <=> AMP + 5-Phospho-alpha-D-ribose 1-diphosphate (R01049, EC 2.7.6.1). Catalysed by ribose-phosphate pyrophosphokinase: KP014_03445, KP014_04055.
* (Z)-But-2-ene-1,2,3-tricarboxylate <=> (2S,3R)-3-Hydroxybutane-1,2,3-tricarboxylate. (2S,3R)-3-Hydroxybutane-1,2,3-tricarboxylate <=> (Z)-But-2-ene-1,2,3-tricarboxylate + H2O (R04425, EC 4.2.1.99). Catalysed by aconitate hydratase A / 2-methylisocitrate dehydratase: acnA.
* Pyruvate => Acetyl-CoA. Pyruvate + CoA + NAD+ <=> Acetyl-CoA + CO2 + NADH + H+ (R00209, EC 1.2.1.104). Catalysed by pyruvate dehydrogenase E1 component subunit alpha: pdhA (KP014_19010); pyruvate dehydrogenase E1 component subunit beta: KP014_19005; dihydrolipoyl dehydrogenase: lpdA; pyruvate dehydrogenase E2 component (dihydrolipoyllysine-residue acetyltransferase): KP014_19000, KP014_26430.
* (S)-3-Hydroxybutanoyl-CoA <=> Acetoacetyl-CoA. (S)-3-Hydroxybutanoyl-CoA + NADP+ <=> Acetoacetyl-CoA + NADPH + H+ (R01976, EC 1.1.1.157). Catalysed by 3-hydroxybutyryl-CoA dehydrogenase: KP014_22090.
* 2-Oxoglutarate => Succinyl-CoA. 2-Oxoglutarate + CoA + NAD+ <=> Succinyl-CoA + CO2 + NADH + H+ (R08549, EC 1.2.1.105). Catalysed by 2-oxoglutarate dehydrogenase E1 component: KP014_04980; dihydrolipoyl dehydrogenase: lpdA; 2-oxoglutarate dehydrogenase E2 component (dihydrolipoamide succinyltransferase): odhB.
* alpha-D-Glucose 6-phosphate <=> beta-D-Fructose 6-phosphate (R02740, EC 5.3.1.9). Catalysed by glucose-6-phosphate isomerase: KP014_09955.
* L-Serine => Ammonia + Pyruvate. L-Serine <=> Pyruvate + Ammonia (R00220, EC 4.3.1.17, 4.3.1.19). Catalysed by L-serine dehydratase: sdaAB (KP014_05220), sdaAA (KP014_05225); threonine dehydratase: ilvA (KP014_06805).
* Formate => CO2. Formate + NAD+ <=> H+ + CO2 + NADH (R00519, EC 1.17.1.9). Catalysed by formate dehydrogenase subunit gamma: KP014_26675.
* D-Gluconic acid => 6-Phospho-D-gluconate. ATP + D-Gluconic acid <=> ADP + 6-Phospho-D-gluconate (R01737, EC 2.7.1.12). Catalysed by gluconokinase: KP014_01170, gntK (KP014_03990).

Modules complete in this genome:
* Serine biosynthesis, glycerate-3P => serine (M00020)
* Cysteine biosynthesis, serine => cysteine (M00021)
* Formaldehyde assimilation, ribulose monophosphate pathway (M00345)
* Citrate cycle, first carbon oxidation, oxaloacetate => 2-oxoglutarate (M00010)
* Citrate cycle, second carbon oxidation, 2-oxoglutarate => oxaloacetate (M00011)
* Glycolysis, core module involving three-carbon compounds (M00002)
* Pentose phosphate pathway (Pentose phosphate cycle) (M00004)
* PRPP biosynthesis, ribose-5P => PRPP (M00005)
* Pentose phosphate pathway, oxidative phase, glucose-6P => ribulose-5P (M00006)
* Glycolysis (Embden-Meyerhof pathway), glucose => pyruvate (M00001)
* Pentose phosphate pathway, non-oxidative phase, fructose-6P => ribose-5P (M00007)
* Citrate cycle (TCA cycle, Krebs cycle) (M00009)
* Glycine cleavage system (M00621)
* Phosphate acetyltransferase-acetate kinase pathway, acetyl-CoA => acetate (M00579)
* Pentose phosphate pathway, archaea, fructose-6P => ribose-5P (M00580)
* Pyruvate oxidation, pyruvate => acetyl-CoA (M00307)
